Reactions with no subsystem in Flavobacterium branchiophilum (strain FL-15) (part 5 of 5)
Subsystem of Path2Models BMID000000141717, a genome-scale metabolic model of Flavobacterium branchiophilum (strain FL-15). It holds 607 reactions and 453 genes.

- a DNA containing 6-O-methylguanine + peptidyl-cysteine ⇌ DNA (without 6-O-methylguanine) + a protein-S-methyl-L-cysteine in the intracellular. MNXR61487_i (EC 2.1.1.63), encoded by MetaCyc_GHGD_265_MONOMER or MetaCyc_GHGD_652_MONOMER.
- 2 a biotinylated [BCCP monomer] ⇌ a biotinylated [BCCP dimer] in the intracellular. MNXR22800_i, no gene assigned.
- (6R)-5,10-methylenetetrahydrofolate + H2O ⇌ formaldehyde + (6S)-5,6,7,8-tetrahydrofolate in the intracellular. R09093, no gene assigned.
- 2 H2O + formaldehyde ⇌ methanol + hydrogen peroxide in the intracellular. methanol:hydrogen-peroxide oxidoreductase (EC 1.11.1.21, 1.11.1.6, 1.11.1.7), encoded by FBFL15_2967.
- methanol + a homogalacturonan ⇌ methylesterified 1,4-α-D-galacturonosyl + H2O in the intracellular. MNXR22497_i (EC 3.1.1.11), encoded by MetaCyc_GHGD_2660_MONOMER.
- H2O + a pectin ⇌ methanol + a pectate in the intracellular. MNXR37225_i (EC 3.1.1.11), encoded by MetaCyc_GHGD_2660_MONOMER.
- a pectate ⇌ a pectate + a pectate oligosaccharide with 4-(4-deoxy-α-D-galact-4-enuronosyl)-D-galacturonate end in the intracellular. MNXR20019_i (EC 4.2.2.2), encoded by MetaCyc_GHGD_2663_MONOMER.
- H(+) + methanol + indole-3-acetate ⇌ methyl indole-3-acetate + H2O in the intracellular. MNXR21002_i (EC 3.1.1.1), encoded by MetaCyc_GHGD_1281_MONOMER.
- H2O + methyl (-)-jasmonate ⇌ H(+) + methanol + jasmonate in the intracellular. MNXR62209_i (EC 3.1.1.1), encoded by MetaCyc_GHGD_1281_MONOMER.
- H(+) + methanol + salicylate ⇌ methyl salicylate + H2O in the intracellular. MNXR24752_i (EC 3.1.1.1), encoded by MetaCyc_GHGD_1281_MONOMER.
- (6S)-5,6,7,8-tetrahydrofolate + N-formylmethionyl-tRNA(fMet) ⇌ 10-formyltetrahydrofolate(2-) + L-methionyl-tRNA(fMet) in the intracellular. MNXR62026_i (EC 2.1.2.9), encoded by MetaCyc_GHGD_1089_MONOMER.
- isocitrate(3-) ⇌ citrate in the intracellular. citrate hydroxymutase (EC 4.2.1.3), encoded by FBFL15_2157.
- (2S)-2-isopropylmalate(2-) ⇌ (2R,3S)-3-isopropylmalate(2-) in the intracellular. 3-isopropylmalate dehydratase (EC 4.2.1.33), encoded by FBFL15_2592 or FBFL15_2593 or MetaCyc_GHGD_2592_MONOMER or MetaCyc_GHGD_2593_MONOMER.
- H2O + bleomycin ⇌ a deamido-bleomycin in the intracellular. MNXR61793_i (EC 3.4.22.40), encoded by MetaCyc_GHGD_1467_MONOMER.
- cellodextrin ⇌ cellulose + H2O in the intracellular. MNXR49662_i (EC 3.2.1.4), encoded by MetaCyc_GHGD_100_MONOMER or MetaCyc_GHGD_538_MONOMER or MetaCyc_GHGD_690_MONOMER or MetaCyc_GHGD_766_MONOMER or MetaCyc_GHGD_775_MONOMER or MetaCyc_GHGD_776_MONOMER or MetaCyc_GHGD_777_MONOMER or MetaCyc_GHGD_895_MONOMER or MetaCyc_GHGD_896_MONOMER or MetaCyc_GHGD_941_MONOMER or MetaCyc_GHGD_991_MONOMER or MetaCyc_GHGD_1037_MONOMER or MetaCyc_GHGD_1040_MONOMER or MetaCyc_GHGD_1041_MONOMER or MetaCyc_GHGD_1153_MONOMER or MetaCyc_GHGD_1321_MONOMER or MetaCyc_GHGD_1323_MONOMER or MetaCyc_GHGD_1324_MONOMER or MetaCyc_GHGD_1325_MONOMER or MetaCyc_GHGD_1343_MONOMER or MetaCyc_GHGD_1579_MONOMER or MetaCyc_GHGD_1916_MONOMER or MetaCyc_GHGD_1918_MONOMER or MetaCyc_GHGD_1919_MONOMER or MetaCyc_GHGD_2249_MONOMER or MetaCyc_GHGD_2250_MONOMER or MetaCyc_GHGD_2251_MONOMER or MetaCyc_GHGD_2252_MONOMER or MetaCyc_GHGD_2256_MONOMER or MetaCyc_GHGD_2381_MONOMER or MetaCyc_GHGD_2383_MONOMER or MetaCyc_GHGD_2391_MONOMER or MetaCyc_GHGD_2425_MONOMER or MetaCyc_GHGD_2433_MONOMER or MetaCyc_GHGD_2455_MONOMER or MetaCyc_GHGD_2661_MONOMER or MetaCyc_GHGD_2664_MONOMER or MetaCyc_GHGD_2667_MONOMER.
- (S)-methylmalonyl-CoA ⇌ (R)-methylmalonyl-CoA in the intracellular. MNXR62032_i (EC 5.1.99.1), no gene assigned.
- ATP + double-stranded DNA ⇌ a negatively supercoiled DNA + ADP + phosphate in the intracellular. MNXR61838_i (EC 5.99.1.3), encoded by MetaCyc_GHGD_1351_MONOMER or MetaCyc_GHGD_1356_MONOMER or MetaCyc_GHGD_1367_MONOMER or MetaCyc_GHGD_1440_MONOMER.
- a negatively supercoiled DNA ⇌ a relaxed DNA in the intracellular. MNXR20040_i (EC 5.99.1.2), encoded by MetaCyc_GHGD_1351_MONOMER or MetaCyc_GHGD_1356_MONOMER or MetaCyc_GHGD_1929_MONOMER.
- H(+) + urea + L-canaline ⇌ L-canavanine + H2O in the intracellular. MNXR22554_i (EC 3.5.3.1), encoded by MetaCyc_GHGD_1180_MONOMER or MetaCyc_GHGD_2627_MONOMER.
- H(+) + N-acetylmuramoyl-L-alanyl-D-glutamyl-L-lysyl-D-alanine-diphosphoundecaprenyl-N-acetylglucosamine + UDP ⇌ N-acetylmuramoyl-L-alanyl-γ-D-glutamyl-L-lysyl- D-alanyl-diphosphoundecaprenol + UDP-N-acetyl-alpha-D-glucosamine(2-) in the intracellular. MNXR62354_i (EC 2.4.1.227), encoded by MetaCyc_GHGD_712_MONOMER.
- ditrans,octacis-undecaprenyl phosphate + UDP-N-acetylmuramoyl-L-alanyl-γ-D-glutamyl-L-lysyl-D-alanine ⇌ N-acetylmuramoyl-L-alanyl-γ-D-glutamyl-L-lysyl- D-alanyl-diphosphoundecaprenol + UMP(2-) in the intracellular. MNXR37391_i (EC 2.7.8.13), encoded by MetaCyc_GHGD_709_MONOMER.
- UDP-N-acetylmuramoyl-L-alanyl-gamma-D-glutamyl-L-lysyl-D-alanyl-D-alanine(3-) + ditrans,octacis-undecaprenyl phosphate ⇌ undecaprenyldiphosphonato-N-acetylmuramoyl-L-alanyl-D-gamma-glutamyl-L-lysyl-D-alanyl-D-alanine + UMP(2-) in the intracellular. MNXR36198_i (EC 2.7.8.13), encoded by MetaCyc_GHGD_709_MONOMER.
- UMP(2-) + H2O ⇌ uridine + phosphate in the intracellular. RXN-14025, no gene assigned.
- H2O + uridine ⇌ uracil + aldehydo-D-ribose in the intracellular. MNXR6175_i (EC 3.2.2.3), no gene assigned.
- H2O + cytidine ⇌ aldehydo-D-ribose + cytosine in the intracellular. MNXR5507_i (EC 3.2.2.-), no gene assigned.
- beta-D-ribose ⇌ aldehydo-D-ribose in the intracellular. MNXR24255_i, no gene assigned.
- uracil + an AP(apurinic or apyrimidinic) site created by glycosylic bond cleavage ⇌ a DNA with uracil in the intracellular. MNXR24137_i (EC 3.2.2.27), encoded by MetaCyc_GHGD_1599_MONOMER.
- UDP-N-acetylmuramoyl-L-alanyl-D-glutamyl-6-carboxy-L-lysyl-D-alanyl-D-alanine + trans,octacis-decaprenyl phosphate ⇌ N-acetylmuramoyl-pentapeptide-diphospho-decaprenol + UMP(2-) in the intracellular. MNXR62269_i (EC 2.7.8.-), encoded by MetaCyc_GHGD_709_MONOMER.
- H(+) + N-acetylglucosamine--N-acetylmuramyl-(pentapeptide) pyrophosphoryl-decaprenol + UDP ⇌ N-acetylmuramoyl-pentapeptide-diphospho-decaprenol + UDP-N-acetyl-alpha-D-glucosamine(2-) in the intracellular. MNXR62270_i (EC 2.4.1.227), encoded by MetaCyc_GHGD_712_MONOMER.
- H2O + 3-trans,5-cis-tetradecadienoyl-CoA ⇌ H(+) + CoA + 3-trans,5-cis-tetradecadienoate in the intracellular. MNXR63918_i (EC 3.1.2.-), no gene assigned.
- 3-trans,5-cis-tetradecadienoyl-CoA ⇌ 2-trans,5-cis-tetradecadienoyl-CoA in the intracellular. MNXR63919_i, no gene assigned.
- H2O + 2-trans,5-cis-tetradecadienoyl-CoA ⇌ 3-hydroxy-5-cis-tetradecenoyl-CoA in the intracellular. MNXR24269_i, encoded by MetaCyc_GHGD_1501_MONOMER.
- a cis-Δ3-decenoyl-[acp] ⇌ a trans-Δ2-decenoyl-[acp] in the intracellular. MNXR20037_i (EC 5.3.3.14), no gene assigned.
- D-arabinose 5-phosphate ⇌ D-ribulose 5-phosphate(2-) in the intracellular. D-arabinose-5-phosphate aldose-ketose-isomerase (EC 5.3.1.13), encoded by MetaCyc_GHGD_1909_MONOMER.
- a tRNA pseudouridine38-40 ⇌ a tRNA uridine38-40 in the intracellular. MNXR48354_i (EC 5.4.99.12), encoded by MetaCyc_GHGD_1886_MONOMER.
- CoA + O-palmitoyl-[myelin proteolipid] ⇌ MNXM19499_i + palmitoyl-CoA in the intracellular. MNXR19366_i (EC 2.3.1.100), encoded by MetaCyc_GHGD_2376_MONOMER.
- AMP + RNase II substrate with no poly-A tail ⇌ RNase II poly-A substrate mRNA in the intracellular. MNXR24324_i (EC 3.1.13.1), encoded by MetaCyc_GHGD_3078_MONOMER.
- S-methyl-5-thio-D-ribulose 1-phosphate(2-) ⇌ 1-methylthio-xylulose 5-phosphate: C6H11O7PS in the intracellular. RXN-14006, no gene assigned.
- single-stranded DNA ⇌ a short RNA Segment in the intracellular. MNXR63873_i (EC 2.7.7.-), encoded by MetaCyc_GHGD_2360_MONOMER.
- H2O + an N-acetyl-D-galactosalaminyl-[glycoprotein] ⇌ Polysaccharide + N-acetyl-beta-D-galactosamine in the intracellular. MNXR62415_i (EC 3.2.1.52), encoded by MetaCyc_GHGD_1154_MONOMER.
- (6R)-5,10-methenyltetrahydrofolate + ADP + phosphate ⇌ (6S)-5-formyltetrahydrofolate(2-) + ATP in the intracellular. MNXR2316_i (EC 6.3.3.2), encoded by MetaCyc_GHGD_2681_MONOMER.
- N-acetyl-beta-D-glucosamine + 1,6-anhydro-N-acetyl-beta-muramate ⇌ N-acetyl-β-D-glucosamine(anhydrous)-N-acetylmuramate + H2O in the intracellular. MNXR63890_i (EC 3.2.1.52), encoded by MetaCyc_GHGD_1154_MONOMER.
- an N-acetyl-β-D-hexosaminide + H2O ⇌ an N-acetyl-β-D-hexosamine + A in the intracellular. MNXR61712_i (EC 3.2.1.52), encoded by MetaCyc_GHGD_1154_MONOMER.
- H2O + beta-D-GlcpNAc-(1->4)-beta-D-GlcpNAc-(1->4)-beta-D-GlcpNAc ⇌ N-acetyl-D-glucosamine + N,N'-diacetylchitobiose in the intracellular. MNXR62645_i (EC 3.2.1.52), encoded by MetaCyc_GHGD_1154_MONOMER.
- D-galacturonate ⇌ D-tagaturonate in the intracellular. MNXR2850_i (EC 5.3.1.12), encoded by MetaCyc_GHGD_2674_MONOMER.
- H2O + 1,6-anhydro-N-acetyl-beta-muramate + ATP ⇌ H(+) + N-acetyl-beta-muramate 6-phosphate + ADP in the intracellular. ATP:1,6-anhydro-N-acetylmuramate 6-phosphotransferase (EC 2.7.1.170), encoded by MetaCyc_GHGD_1097_MONOMER.
- CoA + VC0771-MONOMER ⇌ CPLX-7944 + adenosine 3',5'-bisphosphate in the intracellular. MNXR21150_i, encoded by MetaCyc_GHGD_3061_MONOMER.
- CoA + an apo aryl-carrier protein + APO-ENTB ⇌ ENTB-CPLX + a holo aryl-carrier protein + adenosine 3',5'-bisphosphate in the intracellular. MNXR20334_i, encoded by MetaCyc_GHGD_3061_MONOMER.
- beta-D-galactose ⇌ alpha-D-galactose in the intracellular. MNXR8754_i (EC 5.1.3.3, 5.1.3.-), encoded by MetaCyc_GHGD_1327_MONOMER.
- H(+) + alpha-D-galactose 1-phosphate(2-) + ADP ⇌ ATP + alpha-D-galactose in the intracellular. MNXR20373_i (EC 2.7.1.6), no gene assigned.
- peptidylproline (ω = 180) ⇌ peptidylproline (ω = 0) in the intracellular. MNXR49336_i (EC 5.2.1.8), encoded by MetaCyc_GHGD_1764_MONOMER or MetaCyc_GHGD_801_MONOMER or MetaCyc_GHGD_802_MONOMER or MetaCyc_GHGD_1763_MONOMER or MetaCyc_GHGD_1770_MONOMER.
- beta-D-glucose 1-phosphate(2-) ⇌ alpha-D-glucose 1-phosphate(2-) in the intracellular. MNXR37313_i, no gene assigned.
- H(+) + ADP + beta-D-fructofuranose 6-phosphate(2-) ⇌ keto-D-fructose + ATP in the intracellular. MNXR37417_i (EC 2.7.1.4), encoded by MetaCyc_GHGD_548_MONOMER.
- 2'-deoxynucleoside 5'-phosphate (0) + ADP ⇌ ATP + deoxyribonucleoside in the intracellular. MNXR36219_i (EC 2.7.1.145), encoded by MetaCyc_GHGD_490_MONOMER or MetaCyc_GHGD_492_MONOMER.
- H2O + a protein-L-tyrosine phosphate ⇌ a [protein]-L-tyrosine + phosphate in the intracellular. MNXR20666_i (EC 3.1.3.48), encoded by MetaCyc_GHGD_2465_MONOMER or MetaCyc_GHGD_505_MONOMER.
- H(+) + ADP + a protein-L-tyrosine phosphate ⇌ ATP + a [protein]-L-tyrosine in the intracellular. MNXR19561_i (EC 2.7.10.1, 2.7.10.2), encoded by MetaCyc_GHGD_736_MONOMER or MetaCyc_GHGD_1049_MONOMER or MetaCyc_GHGD_1586_MONOMER or MetaCyc_GHGD_2258_MONOMER.
- double-stranded DNA ⇌ a 5' phosphodinucleotide + a 5'-phosphooligonucleotide in the intracellular. MNXR61645_i (EC 3.1.21.1), encoded by MetaCyc_GHGD_371_MONOMER.
- H2O + Asn-tRNA(Asn) ⇌ 2 H(+) + L-asparagine zwitterion + tRNA(Asn) in the intracellular. MNXR62606_i (EC 3.1.1.29), encoded by MetaCyc_GHGD_464_MONOMER.
- H2O + N-substituted aminoacyl-tRNA ⇌ an N-substituted amino acid + polynucleotide in the intracellular. MNXR61873_i (EC 3.1.1.29), encoded by MetaCyc_GHGD_464_MONOMER.
- polynucleotide ⇌ tRNA containing 5,6-dihydrouridine in the intracellular. MNXR63853_i, encoded by MetaCyc_GHGD_140_MONOMER.
- Leu-tRNA(Leu) + protein polypeptide chain ⇌ L-leucyl-protein + polynucleotide in the intracellular. L-Leucyl-tRNA:protein leucyltransferase (EC 2.3.2.6), encoded by MetaCyc_GHGD_3000_MONOMER.
- H(+) + UDP-N-acetylmuramoyl-L-alanyl-gamma-D-glutamyl-L-lysyl-D-alanyl-D-alanine(3-) + ADP + phosphate ⇌ ATP + D-alanyl-D-alanine + UDP-N-acetylmuramoyl-L-alanyl-D-gamma-glutamyl-L-lysine(3-) in the intracellular. MNXR26369_i (EC 6.3.2.10), encoded by MetaCyc_GHGD_1128_MONOMER.
- H2O + D-alanyl-D-alanine ⇌ 2 D-alanine zwitterion in the intracellular. D-Ala-D-Ala dipeptidase (EC 3.4.13.22, 3.4.17.14), encoded by MetaCyc_GHGD_1287_MONOMER.
- a peptidoglycan dimer (meso-diaminopimelate containing) + 2 H2O ⇌ a peptidoglycan with D,D cross-links (meso-diaminopimelate containing) + 2 D-alanine zwitterion + Undecaprenyl diphosphate in the intracellular. MNXR62348_i (EC 3.4.16.4), encoded by MetaCyc_GHGD_707_MONOMER.
- 4 H2O + 2 a peptidoglycan dimer (mycobacteria) ⇌ H(+) + a peptidoglycan with D,D cross-links (mycobacteria) + 4 D-alanine zwitterion + ω, mono-trans,octa-cis-decaprenyl diphosphate in the intracellular. MNXR21182_i, encoded by MetaCyc_GHGD_156_MONOMER.
- H(+) + ω, mono-trans,octa-cis-decaprenyl diphosphate + a peptidoglycan dimer (mycobacteria) ⇌ 2 N-acetylglucosamine--N-acetylmuramyl-(pentapeptide) pyrophosphoryl-decaprenol in the intracellular. MNXR21372_i (EC 2.4.1.-), encoded by MetaCyc_GHGD_156_MONOMER.
- 4 H2O + 2 a peptidoglycan dimer (mycobacteria) ⇌ H(+) + a peptidoglycan with L,D cross-links (mycobacteria) + 4 D-alanine zwitterion + ω, mono-trans,octa-cis-decaprenyl diphosphate in the intracellular. MNXR21181_i, no gene assigned.
- undecaprenyldiphosphonato-N-acetyl-(N-acetylglucosaminyl)muramoyl-L-alanyl-gamma-D-glutamyl-L-lysyl-D-alanyl-D-alanine + peptidoglycan ⇌ peptidoglycan + Undecaprenyl diphosphate in the intracellular. MNXR61525_i (EC 2.4.1.129), encoded by MetaCyc_GHGD_194_MONOMER or MetaCyc_GHGD_707_MONOMER.
- H(+) + a peptidoglycan dimer (tetrapeptide) + Undecaprenyl diphosphate ⇌ 2 N-acetylmuramoyl-L-alanyl-D-isoglutaminyl-N-(β-D-asparaginyl)-L-lysyl-D-alanine-diphosphoundecaprenyl-N-acetylglucosamine in the intracellular. MNXR62355_i (EC 2.4.1.129), encoded by MetaCyc_GHGD_194_MONOMER or MetaCyc_GHGD_707_MONOMER.
- H(+) + a peptidoglycan dimer (S. aureus) + Undecaprenyl diphosphate ⇌ 2 undecaprenyldiphospho-N-acetyl-(N-acetylglucosaminyl)muramoyl-L-alanyl-D-isoglutaminyl-(glycyl)5-L-lysyl-D-alanyl-D-alanine in the intracellular. MNXR62347_i (EC 2.4.1.129), encoded by MetaCyc_GHGD_194_MONOMER or MetaCyc_GHGD_707_MONOMER.
- H(+) + a peptidoglycan dimer (meso-diaminopimelate containing) + Undecaprenyl diphosphate ⇌ 2 N-acetylmuramoyl-L-alanyl-D-glutamyl-meso-2,6-diaminopimelyl-D-alanyl-D-alanine-diphosphoundecaprenyl-N-acetylglucosamine in the intracellular. MNXR63920_i (EC 2.4.1.129), encoded by MetaCyc_GHGD_2926_MONOMER or MetaCyc_GHGD_194_MONOMER or MetaCyc_GHGD_707_MONOMER.
- H(+) + a peptidoglycan dimer (E. faeciums) + Undecaprenyl diphosphate ⇌ 2 N-acetylmuramoyl-L-alanyl-D-isoglutaminyl-N-(β-D-asparaginyl)-L-lysyl-D-alanyl-D-alanine-diphosphoundecaprenyl-N-acetylglucosamine in the intracellular. MNXR62357_i (EC 2.4.1.129), encoded by MetaCyc_GHGD_194_MONOMER or MetaCyc_GHGD_707_MONOMER.
- H(+) + a protein N-phospho-L-histidine + ADP ⇌ ATP + a [protein]-L-histidine in the intracellular. MNXR19579_i (EC 2.7.13.3), encoded by MetaCyc_GHGD_84_MONOMER or MetaCyc_GHGD_466_MONOMER or MetaCyc_GHGD_608_MONOMER or MetaCyc_GHGD_653_MONOMER or MetaCyc_GHGD_701_MONOMER or MetaCyc_GHGD_1350_MONOMER or MetaCyc_GHGD_1539_MONOMER or MetaCyc_GHGD_1790_MONOMER or MetaCyc_GHGD_1810_MONOMER or MetaCyc_GHGD_1846_MONOMER or MetaCyc_GHGD_1954_MONOMER or MetaCyc_GHGD_2052_MONOMER or MetaCyc_GHGD_2113_MONOMER or MetaCyc_GHGD_2114_MONOMER or MetaCyc_GHGD_2117_MONOMER or MetaCyc_GHGD_2147_MONOMER or MetaCyc_GHGD_2173_MONOMER or MetaCyc_GHGD_2217_MONOMER or MetaCyc_GHGD_2261_MONOMER or MetaCyc_GHGD_2424_MONOMER or MetaCyc_GHGD_2442_MONOMER or MetaCyc_GHGD_2463_MONOMER or MetaCyc_GHGD_2721_MONOMER or MetaCyc_GHGD_2732_MONOMER or MetaCyc_GHGD_3029_MONOMER.
- H2O + linustatin ⇌ beta-D-glucose + linamarin in the intracellular. MNXR63103_i (EC 3.2.1.21), encoded by MetaCyc_GHGD_1000_MONOMER.
- H2O + (R)-4-hydroxymandelonitrile beta-D-glucoside ⇌ beta-D-glucose + hydrogen cyanide + 4-hydroxybenzaldehyde in the intracellular. MNXR63102_i (EC 3.2.1.21), encoded by MetaCyc_GHGD_1000_MONOMER.
- 2 beta-D-glucose ⇌ beta-cellobiose + H2O in the intracellular. cellobiose glucohydrolase (EC 3.2.1.108, 3.2.1.21, 3.2.1.74), encoded by MetaCyc_GHGD_1000_MONOMER.
- beta-D-glucose + a non glucosylated glucose acceptor ⇌ beta-D-glucoside + H2O in the intracellular. MNXR49061_i (EC 3.2.1.21), encoded by MetaCyc_GHGD_1000_MONOMER.
- H2O + cis-beta-D-glucosyl-2-hydroxycinnamate ⇌ beta-D-glucose + cis-2-coumarate in the intracellular. MNXR23025_i (EC 3.2.1.21), encoded by MetaCyc_GHGD_1000_MONOMER.
- H2O + neolinustatin ⇌ beta-D-glucose + lotaustralin in the intracellular. MNXR63104_i (EC 3.2.1.21), encoded by MetaCyc_GHGD_1000_MONOMER.
- fructan + H2O ⇌ a fructooligosaccharide in the intracellular. MNXR61719_i (EC 3.2.1.65), encoded by MetaCyc_GHGD_2407_MONOMER.
- cyclobutadipyrimidine ⇌ DNA-Adjacent-Pyrimidines in the intracellular. MNXR61929_i (EC 4.1.99.3), encoded by MetaCyc_GHGD_1628_MONOMER.
- 3-methyladenine + a DNA containing a purinic site ⇌ a DNA with alkylated adenine + H2O in the intracellular. MNXR24216_i (EC 3.2.2.20), encoded by MetaCyc_GHGD_2993_MONOMER.
- a 23S rRNA pseudouridine746 ⇌ a 23S rRNA uridine746 in the intracellular. MNXR9194_i (EC 5.4.99.29), encoded by MetaCyc_GHGD_1537_MONOMER or MetaCyc_GHGD_1727_MONOMER.
- a pseudouridine2605 in 23S rRNA ⇌ a 23S rRNA uridine2605 in the intracellular. MNXR9199_i (EC 5.4.99.22), encoded by MetaCyc_GHGD_1537_MONOMER or MetaCyc_GHGD_1727_MONOMER.
- a 23S rRNA pseudouridine1911/1915/1917 ⇌ a 23S rRNA uridine1911/1915/1917 in the intracellular. MNXR21744_i (EC 5.4.99.23), encoded by MetaCyc_GHGD_1537_MONOMER or MetaCyc_GHGD_1727_MONOMER.
- a 23S rRNA pseudouridine2457 ⇌ a 23S rRNA uridine2457 in the intracellular. MNXR9197_i (EC 5.4.99.20), encoded by MetaCyc_GHGD_1537_MONOMER or MetaCyc_GHGD_1727_MONOMER.
- a 23S rRNA pseudouridine955/2504/2580 ⇌ a 23S rRNA uridine955/2504/2580 in the intracellular. MNXR21745_i (EC 5.4.99.24), encoded by MetaCyc_GHGD_1537_MONOMER or MetaCyc_GHGD_1727_MONOMER.
- a 23S rRNA pseudouridine2604 ⇌ a uridine2604 in 23S rRNA in the intracellular. MNXR9198_i (EC 5.4.99.21), encoded by MetaCyc_GHGD_1537_MONOMER or MetaCyc_GHGD_1727_MONOMER.
- an insertion sequence element IS30 ⇌ an insertion sequence IS30 with integrated transposon in the intracellular. MNXR24206_i (EC 2.7.7.-), encoded by MetaCyc_GHGD_689_MONOMER or MetaCyc_GHGD_1186_MONOMER or MetaCyc_GHGD_2300_MONOMER or MetaCyc_GHGD_2867_MONOMER or MetaCyc_GHGD_3006_MONOMER.
- ADP + phosphate + 4-(2'-carboxyphenyl)-4-oxobutyryl-CoA ⇌ CoA + 2-succinatobenzoate + ATP in the intracellular. MNXR37688_i (EC 6.2.1.26), encoded by MetaCyc_GHGD_959_MONOMER.
- H2O + arsenite(1-) + an oxidized glutaredoxin ⇌ a reduced glutaredoxin + arsenate(2-) in the intracellular. MNXR24028_i (EC 1.20.4.1), encoded by MetaCyc_GHGD_260_MONOMER or MetaCyc_GHGD_957_MONOMER.
- H(+) + an aminated amine donor + vanillin ⇌ vanillylamine + a deaminated amine donor in the intracellular. MNXR63637_i (EC 2.6.1.-), encoded by MetaCyc_GHGD_1415_MONOMER or MetaCyc_GHGD_1583_MONOMER.
- H2O + a tRNA precursor ⇌ mature tRNA + a single-stranded oligoribonucleotide in the intracellular. MNXR61653_i (EC 3.1.26.11), encoded by MetaCyc_GHGD_1565_MONOMER.
- a DNA containing a apyrimidinic site ⇌ a damaged DNA pyrimidine in the intracellular. MNXR24138_i (EC 4.2.99.18), encoded by MetaCyc_GHGD_927_MONOMER.
- a 3'-terminal unsaturated sugar + a 5'-phosphopolynucleotide ⇌ a DNA containing abasic site in the intracellular. MNXR20028_i (EC 4.2.99.18), encoded by MetaCyc_GHGD_927_MONOMER.
- CMP + H2O ⇌ cytidine + phosphate in the intracellular. RXN-14026, no gene assigned.
- H(+) + 3-isopropenyl-6-oxoheptanoate ⇌ 7-hydroxy-4-isopropenyl-7-methyloxepan-2-one in the intracellular. MNXR24096_i (EC 1.14.13.105), no gene assigned.
- H(+) + picolinate + H2O ⇌ 2-aminomuconic 6-semialdehyde in the intracellular. MNXR56106_i, no gene assigned.
- 2-acylglycerol ⇌ a monoacylglycerol in the intracellular. MNXR63184_i, no gene assigned.
- 2-Hydroxy-2,4-pentadienoate ⇌ (3Z)-2-oxopent-3-enoate in the intracellular. MNXR63002_i, no gene assigned.
- H2O + methylacrylyl-CoA ⇌ 3-hydroxy-2-methylpropanoyl-CoA(4-) in the intracellular. MNXR62029_i (EC 4.2.1.17), encoded by MetaCyc_GHGD_1501_MONOMER or MetaCyc_GHGD_1506_MONOMER.
- DNA combined with exogenous DNA to form a recombinational junction ⇌ resolution of recombinational junction formation of two intact strands in the intracellular. MNXR19655_i (EC 3.1.22.4), encoded by MetaCyc_GHGD_1606_MONOMER or MetaCyc_GHGD_42_MONOMER.
- glycolaldehyde + 2-amino-6-(hydroxymethyl)-7,8-dihydropteridin-4-ol ⇌ 7,8-dihydromonapterin in the intracellular. MNXR62226_i (EC 4.1.2.25), encoded by MetaCyc_GHGD_5_MONOMER.
- H2O + salicyl-6-hydroxy-2-cyclohexene-on-oyl ⇌ H(+) + salicyl alcohol + 6-hydroxy-2-cyclohexen-one-carboxylate in the intracellular. MNXR22021_i (EC 3.1.1.1), encoded by MetaCyc_GHGD_1281_MONOMER.
- H2O + benzyl-6-hydroxy-2-cyclohexene-on-oyl ⇌ H(+) + benzyl alcohol + 6-hydroxy-2-cyclohexen-one-carboxylate in the intracellular. MNXR22022_i (EC 3.1.1.1), encoded by MetaCyc_GHGD_1281_MONOMER.
- a DNA segment ⇌ a DNA segment in reverse orientation in the intracellular. MNXR24194_i (EC 5.99.1.-), encoded by MetaCyc_GHGD_2707_MONOMER.
- ADP + single-stranded DNA + phosphate ⇌ a supercoiled duplex DNA + ATP in the intracellular. MNXR63871_i, encoded by MetaCyc_GHGD_13_MONOMER or MetaCyc_GHGD_1090_MONOMER or MetaCyc_GHGD_1731_MONOMER or MetaCyc_GHGD_1818_MONOMER or MetaCyc_GHGD_1910_MONOMER or MetaCyc_GHGD_2293_MONOMER or MetaCyc_GHGD_2426_MONOMER or MetaCyc_GHGD_2692_MONOMER.
- H(+) + guanosine 3',5'-bis(diphosphate) + AMP ⇌ ATP + GDP(2-) in the intracellular. MNXR55552_i (EC 2.7.6.5), encoded by MetaCyc_GHGD_1468_MONOMER.
- H2O + dGDP + an oxidized NrdH glutaredoxin-like protein ⇌ GDP(2-) + a reduced NrdH glutaredoxin-like protein in the intracellular. MNXR63988_i (EC 1.17.4.-), no gene assigned.
- CDP + an oxidized NrdH glutaredoxin-like protein ⇌ H2O + dCDP + a reduced NrdH glutaredoxin-like protein in the intracellular. MNXR62119_i (EC 1.17.4.-), no gene assigned.
- UDP + a reduced NrdH glutaredoxin-like protein ⇌ H2O + dUDP + an oxidized NrdH glutaredoxin-like protein in the intracellular. MNXR63986_i (EC 1.17.4.-), no gene assigned.
- H2O + dADP + an oxidized NrdH glutaredoxin-like protein ⇌ ADP + a reduced NrdH glutaredoxin-like protein in the intracellular. MNXR63987_i (EC 1.17.4.-), no gene assigned.
- glycine + L-tyrosine zwitterion + L-aspartate(1-) + L-lysinium(1+) + L-threonine zwitterion + L-isoleucine zwitterion + L-leucine zwitterion + L-valine zwitterion + L-argininium(1+) + L-asparagine zwitterion + glutamate(1-) + L-glutamine zwitterion + L-proline + L-histidine zwitterion + L-alanine zwitterion + L-serine + L-cysteine zwitterion + L-methionine zwitterion + L-phenylalanine + L-tryptophan zwitterion + AMP + GMP(3-) + CMP + UMP(2-) + dAMP + dGMP(2-) + dCMP(2-) + dTMP + glycogen + ATP → ADP + phosphate + biomass in the biomass. BIOMASS_REACTION, no gene assigned.
- ATP + protein polypeptide chain ⇌ a phosphoprotein + ADP in the intracellular. ATP:protein phosphotransferase (EC 2.7.1.13, 2.7.11.1, 2.7.11.10, 2.7.11.11, 2.7.11.12, 2.7.11.13, 2.7.11.17, 2.7.11.21, 2.7.11.22, 2.7.11.24, 2.7.11.25, 2.7.11.30, 2.7.11.8, 2.7.11.9, 2.7.12.1, 2.7.12.2), encoded by MetaCyc_GHGD_66_MONOMER.
- H2O + a phosphoprotein ⇌ protein polypeptide chain + phosphate in the intracellular. Phosphoprotein phosphohydrolase (EC 3.1.3.16), encoded by MetaCyc_GHGD_1843_MONOMER or MetaCyc_GHGD_2988_MONOMER.
- H2O + long chain polyphosphate ⇌ long chain polyphosphate + phosphate in the intracellular. MNXR20341_i (EC 3.6.1.11), encoded by MetaCyc_GHGD_249_MONOMER or MetaCyc_GHGD_984_MONOMER or MetaCyc_GHGD_985_MONOMER or MetaCyc_GHGD_1614_MONOMER.
- ATP + long chain polyphosphate ⇌ long chain polyphosphate + ADP in the intracellular. MNXR20651_i (EC 2.7.4.1), encoded by MetaCyc_GHGD_1613_MONOMER.